A KEGG organism pathway
Organism: Mycobacterium ulcerans (Prokaryotes > Bacteria > Actinomycetota > Mycobacterium) (part 2 of 3)
The steps and any description are KEGG's general ones. This genome's genes are matched to them by orthology.

Reaction sequence 20:
Step 4: Starch <=> Maltodextrin. Starch + n H2O <=> (n+1) Maltodextrin (R11261, EC 3.2.1.68). Catalysed by isoamylase: treX (MUL_1555).
Step 5: Maltodextrin <=> 1-alpha-D-[(1->4)-alpha-D-Glucosyl](n-1)-alpha-D-glucopyranoside (R01824, EC 5.4.99.15). Catalysed by (1->4)-alpha-D-glucan 1-alpha-D-glucosylmutase: treY (MUL_1554).
Step 6: 1-alpha-D-[(1->4)-alpha-D-Glucosyl](n-1)-alpha-D-glucopyranoside <=> alpha,alpha-Trehalose. 1-alpha-D-[(1->4)-alpha-D-Glucosyl](n-1)-alpha-D-glucopyranoside + H2O <=> alpha,alpha-Trehalose + Maltodextrin (R11256, EC 3.2.1.141). Catalysed by maltooligosyltrehalose trehalohydrolase: treZ (MUL_1553).

Reaction sequence 21:
Step 1: Chorismate <=> Prephenate (R01715, EC 5.4.99.5). Catalysed by chorismate mutase: MUL_2974, MUL_4413.
Step 2: Prephenate <=> Phenylpyruvate. Prephenate <=> Phenylpyruvate + H2O + CO2 (R01373, EC 4.2.1.51). Catalysed by prephenate dehydratase: pheA (MUL_5011).
Step 3: Phenylpyruvate <=> L-Phenylalanine. L-Phenylalanine + 2-Oxoglutarate <=> Phenylpyruvate + L-Glutamate (R00694, EC 2.6.1.9). Catalysed by histidinol-phosphate aminotransferase: cobC, hisC1, hisC2.

Further reactions:
* Obtusifoliol <=> 4alpha-Methyl-5alpha-ergosta-8,14,24(28)-trien-3beta-ol. Obtusifoliol + 3 [Reduced NADPH---hemoprotein reductase] + 3 Oxygen <=> 4alpha-Methyl-5alpha-ergosta-8,14,24(28)-trien-3beta-ol + Formate + 3 [Oxidized NADPH---hemoprotein reductase] + 4 H2O (R05731, EC 1.14.14.154). Catalysed by sterol 14alpha-demethylase: cyp51B1 (MUL_0473).
* Lanosterol <=> 4,4-Dimethyl-5alpha-cholesta-8,14,24-trien-3beta-ol. Lanosterol + 3 [Reduced NADPH---hemoprotein reductase] + 3 Oxygen <=> 4,4-Dimethyl-5alpha-cholesta-8,14,24-trien-3beta-ol + Formate + 3 [Oxidized NADPH---hemoprotein reductase] + 4 H2O (R05640, EC 1.14.14.154). Catalysed by sterol 14alpha-demethylase: cyp51B1.
* OPC8-CoA <=> trans-2-Enoyl-OPC8-CoA. OPC8-CoA + FAD <=> trans-2-Enoyl-OPC8-CoA + FADH2 (R07888, EC 1.3.3.6). Catalysed by acyl-CoA oxidase: MUL_1233.
* 3-Oxo-OPC8-CoA <=> OPC6-CoA. OPC6-CoA + Acetyl-CoA <=> CoA + 3-Oxo-OPC8-CoA (R07891, EC 2.3.1.16). Catalysed by acetyl-CoA acyltransferase: MUL_0357, fadA5, fadA6_1, fadA6_3, ltp1, fadA6_4, ltp1_1.
* OPC6-CoA <=> trans-2-Enoyl-OPC6-CoA. OPC6-CoA + FAD <=> trans-2-Enoyl-OPC6-CoA + FADH2 (R07892, EC 1.3.3.6). Catalysed by acyl-CoA oxidase: MUL_1233.
* 3-Oxo-OPC6-CoA <=> OPC4-CoA. OPC4-CoA + Acetyl-CoA <=> CoA + 3-Oxo-OPC6-CoA (R07895, EC 2.3.1.16). Catalysed by acetyl-CoA acyltransferase: MUL_0357, fadA5, fadA6_1, fadA6_3, ltp1, fadA6_4, ltp1_1.
* OPC4-CoA <=> trans-2-Enoyl-OPC4-CoA. OPC4-CoA + FAD <=> trans-2-Enoyl-OPC4-CoA + FADH2 (R07896, EC 1.3.3.6). Catalysed by acyl-CoA oxidase: MUL_1233.
* 3-Oxo-OPC4-CoA <=> (+)-7-Isojasmonic acid CoA. (+)-7-Isojasmonic acid CoA + Acetyl-CoA <=> CoA + 3-Oxo-OPC4-CoA (R07899, EC 2.3.1.16). Catalysed by acetyl-CoA acyltransferase: MUL_0357, fadA5, fadA6_1, fadA6_3, ltp1, fadA6_4, ltp1_1.
* 2,3-Dimethyl-5-phytylquinol <=> gamma-Tocopherol (R07502, EC 5.5.1.24). Catalysed by tocopherol cyclase: MUL_2705.
* 2-Methyl-6-phytylquinol <=> delta-Tocopherol (R07503, EC 5.5.1.24). Catalysed by tocopherol cyclase: MUL_2705.
* 6-Geranylgeranyl-2,3-dimethylbenzene-1,4-diol <=> gamma-Tocotrienol. gamma-Tocotrienol <=> 6-Geranylgeranyl-2,3-dimethylbenzene-1,4-diol (R10624, EC 5.5.1.24). Catalysed by tocopherol cyclase: MUL_2705.
* 6-Geranylgeranyl-2-methylbenzene-1,4-diol <=> delta-Tocotrienol. delta-Tocotrienol <=> 6-Geranylgeranyl-2-methylbenzene-1,4-diol (R10623, EC 5.5.1.24). Catalysed by tocopherol cyclase: MUL_2705.
* Geranylgeranyl diphosphate <=> Prephytoene diphosphate. 2 Geranylgeranyl diphosphate <=> Diphosphate + Prephytoene diphosphate (R02065, EC 2.5.1.32). Catalysed by 15-cis-phytoene synthase: crtB (MUL_0375).
* Prephytoene diphosphate <=> 15-cis-Phytoene. Prephytoene diphosphate <=> Diphosphate + 15-cis-Phytoene (R04218, EC 2.5.1.32). Catalysed by 15-cis-phytoene synthase: crtB.
* 2-Phosphoglycolate <=> Glycolate. 2-Phosphoglycolate + H2O <=> Glycolate + Orthophosphate (R01334, EC 3.1.3.18). Catalysed by phosphoglycolate phosphatase: MUL_1320.
* Glycolate + Oxygen <=> Glyoxylate + Hydrogen peroxide (R00475, EC 1.1.3.15). Catalysed by glycolate dehydrogenase FAD-linked subunit: MUL_4485.
* Hydrogen peroxide <=> Oxygen. 2 Hydrogen peroxide <=> Oxygen + 2 H2O (R00009, EC 1.11.1.6). Catalysed by catalase: MUL_3283, katE (MUL_4291).
* Glycine <=> L-Serine. 5,10-Methylenetetrahydrofolate + Glycine + H2O <=> Tetrahydrofolate + L-Serine (R00945, EC 2.1.2.1). Catalysed by glycine hydroxymethyltransferase: glyA1 (MUL_0188), glyA2 (MUL_4902).
* Glycine <=> Ammonia. Glycine + Tetrahydrofolate + NAD+ <=> 5,10-Methylenetetrahydrofolate + Ammonia + CO2 + NADH + H+ (R01221, EC 1.4.1.27). Catalysed by glycine cleavage system P protein (glycine dehydrogenase): gcvB (MUL_3050); dihydrolipoyl dehydrogenase: lpd (MUL_2214); glycine cleavage system T protein (aminomethyltransferase): gcvT (MUL_3571); glycine cleavage system H protein: gcvH (MUL_3045), gcvH_1 (MUL_4903).
* 2-epi-5-epi-Valiolone <=> 2-epi-5-epi-Valiolone 7-phosphate. ATP + 2-epi-5-epi-Valiolone <=> ADP + 2-epi-5-epi-Valiolone 7-phosphate (R11185, EC 2.7.1.188). Catalysed by 2-epi-5-epi-valiolone 7-kinase: MUL_0546.
* 2-epi-5-epi-Valiolone 7-phosphate <=> 5-epi-Valiolone 7-phosphate (R11081, EC 5.1.3.35). Catalysed by 2-epi-5-epi-valiolone 7-phosphate 2-epimerase: MUL_0548.
* 5-epi-Valiolol 7-phosphate <=> 1-epi-Valienol 7-phosphate (R11244). Catalysed by cyclitol oxidoreductase: MUL_0544.
* Chorismate <=> 4-Hydroxybenzoate. 4-Hydroxybenzoate + Pyruvate <=> Chorismate (R01302, EC 4.1.3.40). Catalysed by chorismate lyase: MUL_2003.
* 2-Methoxy-6-all-trans-polyprenyl-1,4-benzoquinol <=> 5-Methoxy-2-methyl-3-(all-trans-polyprenyl)benzene-1,4-diol. S-Adenosyl-L-methionine + 2-Methoxy-6-all-trans-polyprenyl-1,4-benzoquinol <=> S-Adenosyl-L-homocysteine + 5-Methoxy-2-methyl-3-(all-trans-polyprenyl)benzene-1,4-diol (R09737, EC 2.1.1.201). Catalysed by demethylmenaquinone methyltransferase / 2-methoxy-6-polyprenyl-1,4-benzoquinol methylase: menH.
* D-Fructose 6-phosphate <=> D-Mannose 6-phosphate. D-Mannose 6-phosphate <=> D-Fructose 6-phosphate (R00772, EC 5.3.1.8). Catalysed by mannose-6-phosphate isomerase: manA (MUL_2600).
* D-Mannose 6-phosphate <=> D-Mannose 1-phosphate (R01818, EC 5.4.2.8). Catalysed by phosphomannomutase: pmmA (MUL_2602), pmmB (MUL_2674).
* D-Mannose 1-phosphate <=> GDP-mannose. GTP + D-Mannose 1-phosphate <=> Diphosphate + GDP-mannose (R00885, EC 2.7.7.13). Catalysed by mannose-1-phosphate guanylyltransferase: manB (MUL_2610).
* Anthraniloyl-CoA <=> 2-Methylquinolin-4-ol. Anthraniloyl-CoA + 2 Malonyl-CoA <=> 2-Methylquinolin-4-ol + 3 CO2 + 3 CoA (R12049, EC 2.3.1.-). Catalysed by acyl carrier protein: acpM (MUL_1305), MUL_4043, MUL_4923.
* Indoleglycerol phosphate <=> Indole. Indoleglycerol phosphate <=> Indole + D-Glyceraldehyde 3-phosphate (R02340, EC 4.2.1.20). Catalysed by tryptophan synthase alpha chain: trpA; tryptophan synthase beta chain: trpB.
* L-Methionine <=> S-Adenosyl-L-methionine. Orthophosphate + Diphosphate + S-Adenosyl-L-methionine <=> ATP + L-Methionine + H2O (R00177, EC 2.5.1.6). Catalysed by S-adenosylmethionine synthetase: metK (MUL_1791).
* L-4-Hydroxyphenylglycine + L-Arginine + L-Serine <=> Nocardicin G. 5 ATP + 3 L-4-Hydroxyphenylglycine + L-Arginine + L-Serine + H2O <=> 5 AMP + 5 Diphosphate + Nocardicin G + L-4-Hydroxyphenylglycyl-L-arginine (R10880). Catalysed by MbtH protein: mbtH_1 (MUL_3639).
* Fe-coproporphyrin III <=> Heme. Fe-coproporphyrin III + 2 Hydrogen peroxide <=> Heme + 2 CO2 + 4 H2O (R11522, EC 1.3.98.5). Catalysed by hydrogen peroxide-dependent heme synthase: MUL_3310.
* L-Arogenate <=> L-Phenylalanine. L-Arogenate <=> L-Phenylalanine + H2O + CO2 (R00691, EC 4.2.1.51). Catalysed by prephenate dehydratase: pheA.
* L-Histidine => Hercynine. L-Histidine + 3 S-Adenosyl-L-methionine + H+ <=> Hercynine + 3 S-Adenosyl-L-homocysteine (R01169, EC 2.1.1.44). Catalysed by L-histidine Nalpha-methyltransferase: MUL_4285.
* gamma-L-Glutamyl-L-cysteine + Hercynine => gamma-L-Glutamyl-S-(hercyn-2-yl)-L-cysteine S-oxide. Hercynine + gamma-L-Glutamyl-L-cysteine + Oxygen <=> gamma-L-Glutamyl-S-(hercyn-2-yl)-L-cysteine S-oxide + H2O (R11013, EC 1.14.99.50). Catalysed by gamma-glutamyl hercynylcysteine S-oxide synthase: MUL_4287.
* Lanosterol <=> 4,4-Dimethyl-5alpha-cholesta-8,14,24-trien-3beta-ol. Lanosterol + 6 Reduced ferredoxin + 6 H+ + 3 Oxygen <=> 4,4-Dimethyl-5alpha-cholesta-8,14,24-trien-3beta-ol + Formate + 6 Oxidized ferredoxin + 4 H2O (R12323, EC 1.14.15.36). Catalysed by sterol 14alpha-demethylase: cyp51B1.
* Acyl-carrier protein + Malonyl-CoA <=> Malonyl-[acyl-carrier protein]. Malonyl-CoA + Acyl-carrier protein <=> CoA + Malonyl-[acyl-carrier protein] (R01626, EC 2.3.1.39). Catalysed by [acyl-carrier-protein] S-malonyltransferase: fabD2 (MUL_0738), fabD (MUL_1306).
* Links Long-chain acyl-[acyl-carrier protein] + Malonyl-[acyl-carrier protein] and Acyl-carrier protein + Long-chain 3-oxoacyl-[acyl-carrier protein]. Long-chain acyl-[acyl-carrier protein] + Malonyl-[acyl-carrier protein] <=> Long-chain 3-oxoacyl-[acyl-carrier protein] + CO2 + Acyl-carrier protein (R13258, EC 2.3.1.293). Catalysed by meromycolic acid 3-oxoacyl-[acyl-carrier protein] synthase I: kasA (MUL_1304).
* Links Very-long-chain acyl-[acyl-carrier protein] + Malonyl-[acyl-carrier protein] and Acyl-carrier protein + Very-long-chain 3-oxoacyl-[acyl-carrier protein]. Very-long-chain acyl-[acyl-carrier protein] + Malonyl-[acyl-carrier protein] <=> Very-long-chain 3-oxoacyl-[acyl-carrier protein] + CO2 + Acyl-carrier protein (R13262, EC 2.3.1.293). Catalysed by meromycolic acid 3-oxoacyl-[acyl-carrier protein] synthase I: kasA.
* Ultra-long-chain mono-unsaturated acyl-[acyl-carrier protein] + Malonyl-[acyl-carrier protein] <=> Ultra-long-chain mono-unsaturated 3-oxo-fatty acyl-[acyl-carrier protein]. Ultra-long-chain mono-unsaturated acyl-[acyl-carrier protein] + Malonyl-[acyl-carrier protein] <=> Ultra-long-chain mono-unsaturated 3-oxo-fatty acyl-[acyl-carrier protein] + CO2 + Acyl-carrier protein (R13266, EC 2.3.1.293). Catalysed by meromycolic acid 3-oxoacyl-[acyl-carrier protein] synthase I: kasA.
* Ultra-long-chain mono-unsaturated 3-oxo-fatty acyl-[acyl-carrier protein] <=> Ultra-long-chain mono-unsaturated (3R)-3-hydroxyacyl-[acyl-carrier protein]. Ultra-long-chain mono-unsaturated (3R)-3-hydroxyacyl-[acyl-carrier protein] + NADP+ <=> Ultra-long-chain mono-unsaturated 3-oxo-fatty acyl-[acyl-carrier protein] + NADPH + H+ (R13267, EC 1.1.1.-). Catalysed by meromycolic acid 3-oxoacyl-[acyl-carrier protein] reductase: fabG1 (MUL_1491).
* Ultra-long-chain mono-unsaturated (3R)-3-hydroxyacyl-[acyl-carrier protein] <=> Ultra-long-chain mono-unsaturated trans-2-enoyl-[acyl-carrier protein]. Ultra-long-chain mono-unsaturated (3R)-3-hydroxyacyl-[acyl-carrier protein] <=> Ultra-long-chain mono-unsaturated trans-2-enoyl-[acyl-carrier protein] + H2O (R13268, EC 4.2.1.-). Catalysed by meromycolic acid (3R)-3-hydroxyacyl-[acyl-carrier protein] dehydratase HadA: MUL_0720; meromycolic acid (3R)-3-hydroxyacyl-[acyl-carrier protein] dehydratase HadB: MUL_0721.
* Ultra-long-chain mono-unsaturated trans-2-enoyl-[acyl-carrier protein] <=> Ultra-long-chain mono-unsaturated acyl-[acyl-carrier protein]. Ultra-long-chain mono-unsaturated acyl-[acyl-carrier protein] + NAD+ <=> Ultra-long-chain mono-unsaturated trans-2-enoyl-[acyl-carrier protein] + NADH + H+ (R13269, EC 1.3.1.118). Catalysed by meromycolic acid enoyl-[acyl-carrier protein] reductase: inhA (MUL_1492).
* Ultra-long-chain di-unsaturated acyl-[acyl-carrier protein] + Malonyl-[acyl-carrier protein] <=> Ultra-long-chain di-unsaturated 3-oxo-fatty acyl-[acyl-carrier protein]. Ultra-long-chain di-unsaturated acyl-[acyl-carrier protein] + Malonyl-[acyl-carrier protein] <=> Ultra-long-chain di-unsaturated 3-oxo-fatty acyl-[acyl-carrier protein] + CO2 + Acyl-carrier protein (R13270, EC 2.3.1.294). Catalysed by meromycolic acid 3-oxoacyl-[acyl-carrier protein] synthase II: kasB (MUL_1303).
* Ultra-long-chain di-unsaturated 3-oxo-fatty acyl-[acyl-carrier protein] <=> Ultra-long-chain di-unsaturated (3R)-3-hydroxyacyl-[acyl-carrier protein]. Ultra-long-chain di-unsaturated (3R)-3-hydroxyacyl-[acyl-carrier protein] + NADP+ <=> Ultra-long-chain di-unsaturated 3-oxo-fatty acyl-[acyl-carrier protein] + NADPH + H+ (R13271, EC 1.1.1.-). Catalysed by meromycolic acid 3-oxoacyl-[acyl-carrier protein] reductase: fabG1.
* Ultra-long-chain di-unsaturated (3R)-3-hydroxyacyl-[acyl-carrier protein] <=> Ultra-long-chain di-unsaturated trans-2-enoyl-[acyl-carrier protein]. Ultra-long-chain di-unsaturated (3R)-3-hydroxyacyl-[acyl-carrier protein] <=> Ultra-long-chain di-unsaturated trans-2-enoyl-[acyl-carrier protein] + H2O (R13272, EC 4.2.1.-). Catalysed by meromycolic acid (3R)-3-hydroxyacyl-[acyl-carrier protein] dehydratase HadB: MUL_0721; meromycolic acid (3R)-3-hydroxyacyl-[acyl-carrier protein] dehydratase HadC: MUL_0722; meromycolic acid (3R)-3-hydroxyacyl-[acyl-carrier protein] dehydratase HadD: MUL_4576.
* Ultra-long-chain di-unsaturated trans-2-enoyl-[acyl-carrier protein] <=> Ultra-long-chain di-unsaturated acyl-[acyl-carrier protein]. Ultra-long-chain di-unsaturated acyl-[acyl-carrier protein] + NAD+ <=> Ultra-long-chain di-unsaturated trans-2-enoyl-[acyl-carrier protein] + NADH + H+ (R13273, EC 1.3.1.118). Catalysed by meromycolic acid enoyl-[acyl-carrier protein] reductase: inhA.
* Acetyl-CoA <=> Malonyl-CoA. ATP + Acetyl-CoA + HCO3- <=> ADP + Orthophosphate + Malonyl-CoA (R00742, EC 6.4.1.2). Catalysed by acetyl-CoA carboxylase biotin carboxyl carrier protein: MUL_2543; acetyl-CoA/propionyl-CoA/long-chain acyl-CoA carboxylase, biotin carboxylase, biotin carboxyl carrier protein: accA3 (MUL_2637); acetyl-CoA/propionyl-CoA carboxylase carboxyl transferase subunit: accD6 (MUL_1302).
* Acetaldehyde <=> Acetate. Acetaldehyde + NAD+ + H2O <=> Acetate + NADH + H+ (R00710, EC 1.2.1.3). Catalysed by aldehyde dehydrogenase (NAD+): aldA (MUL_0477), aldA_1 (MUL_0939), MUL_1122, MUL_4760.
* Acetate <=> Acetyl-CoA. ATP + Acetate + CoA <=> AMP + Diphosphate + Acetyl-CoA (R00235, EC 6.2.1.1). Catalysed by acetyl-CoA synthetase: acs (MUL_4241).
* Propanoyl-CoA + Acetyl-CoA <=> 2-Methylacetoacetyl-CoA. Propanoyl-CoA + Acetyl-CoA <=> CoA + 2-Methylacetoacetyl-CoA (R00927, EC 2.3.1.16). Catalysed by acetyl-CoA acyltransferase: MUL_0357, fadA5, fadA6_1, fadA6_3, ltp1, fadA6_4, ltp1_1.
* cis-beta-D-Glucosyl-2-hydroxycinnamate <=> cis-2-Hydroxycinnamate. cis-beta-D-Glucosyl-2-hydroxycinnamate + H2O <=> cis-2-Hydroxycinnamate + D-Glucose (R04998, EC 3.2.1.21). Catalysed by beta-glucosidase: bglS (MUL_1080).
* Acetaldehyde <=> Acetate. Acetaldehyde + NADP+ + H2O <=> Acetate + NADPH + H+ (R00711, EC 1.2.1.-). Catalysed by aldehyde dehydrogenase: MUL_0494, MUL_1416.
* Malonyl-CoA <=> Dodecanoyl-[acyl-carrier protein]. Malonyl-CoA + Acetyl-CoA <=> Dodecanoyl-[acyl-carrier protein] (R11671). Catalysed by 3-oxoacyl-[acyl-carrier protein] reductase: MUL_0327, fabG4 (MUL_1166), MUL_3108, fab (MUL_3898), MUL_4124, MUL_4361; [acyl-carrier-protein] S-malonyltransferase: fabD2, fabD.
* Pyruvate <=> Phosphoenolpyruvate. ATP + Pyruvate <=> ADP + Phosphoenolpyruvate (R00200, EC 2.7.1.40). Catalysed by pyruvate kinase: pykA (MUL_1598).
* Pyruvate <=> Acetyl-CoA. Pyruvate + CoA + NAD+ <=> Acetyl-CoA + CO2 + NADH + H+ (R00209, EC 1.2.1.104). Catalysed by pyruvate dehydrogenase E1 component: aceE (MUL_1308), aceE_1 (MUL_3912); dihydrolipoyl dehydrogenase: lpd; pyruvate dehydrogenase E2 component (dihydrolipoyllysine-residue acetyltransferase): sucB (MUL_3575).
* Pyruvate <=> Acetyl-CoA. 2 Reduced ferredoxin + Acetyl-CoA + CO2 + 2 H+ <=> 2 Oxidized ferredoxin + Pyruvate + CoA (R01196, EC 1.2.7.11). Catalysed by 2-oxoglutarate/2-oxoacid ferredoxin oxidoreductase subunit alpha: porA (MUL_3726); 2-oxoglutarate/2-oxoacid ferredoxin oxidoreductase subunit beta: porB (MUL_3725).
* Oxaloacetate <=> Phosphoenolpyruvate. GTP + Oxaloacetate <=> GDP + Phosphoenolpyruvate + CO2 (R00431, EC 4.1.1.32). Catalysed by phosphoenolpyruvate carboxykinase (GTP): pckA (MUL_1101).
* Oxaloacetate <=> Phosphoenolpyruvate. ITP + Oxaloacetate <=> IDP + Phosphoenolpyruvate + CO2 (R00726, EC 4.1.1.32). Catalysed by phosphoenolpyruvate carboxykinase (GTP): pckA.
* Sinapyl alcohol <=> Syringyl lignin (R03919, EC 1.11.1.21). Catalysed by catalase-peroxidase: katG (MUL_2190).
* Dopamine <=> 3,4-Dihydroxyphenylacetaldehyde. Dopamine + H2O + Oxygen <=> 3,4-Dihydroxyphenylacetaldehyde + Ammonia + Hydrogen peroxide (R04300, EC 1.4.3.4). Catalysed by monoamine oxidase: aofH_1 (MUL_1281), aofH (MUL_2487).
* L-Tyrosine <=> 3-(4-Hydroxyphenyl)pyruvate. L-Tyrosine + 2-Oxoglutarate <=> 3-(4-Hydroxyphenyl)pyruvate + L-Glutamate (R00734, EC 2.6.1.9). Catalysed by histidinol-phosphate aminotransferase: cobC, hisC1, hisC2.
* Coniferyl alcohol <=> Guaiacyl lignin (R02596, EC 1.11.1.21). Catalysed by catalase-peroxidase: katG.
* 4-Coumaryl alcohol <=> p-Hydroxyphenyl lignin (R04007, EC 1.11.1.21). Catalysed by catalase-peroxidase: katG.
* Isopentenyl diphosphate + Geranyl diphosphate <=> 2-cis,6-trans-Farnesyl diphosphate. Geranyl diphosphate + Isopentenyl diphosphate <=> 2-cis,6-trans-Farnesyl diphosphate + Diphosphate (R08528, EC 2.5.1.68). Catalysed by short-chain Z-isoprenyl diphosphate synthase: uppS (MUL_0193).
* 2-cis,6-trans-Farnesyl diphosphate <=> trans,octacis-Decaprenyl diphosphate. 2-cis,6-trans-Farnesyl diphosphate + 7 Isopentenyl diphosphate <=> trans,octacis-Decaprenyl diphosphate + 7 Diphosphate (R09244, EC 2.5.1.86). Catalysed by trans,polycis-decaprenyl diphosphate synthase: MUL_3614.
* Dimethylallyl diphosphate <=> tRNA containing 6-isopentenyladenosine. Dimethylallyl diphosphate + tRNA adenine <=> Diphosphate + tRNA containing 6-isopentenyladenosine (R01122, EC 2.5.1.75). Catalysed by tRNA dimethylallyltransferase: miaA (MUL_3370), miaA_1 (MUL_3469).
* Dimethylallyl diphosphate <=> 1-Hydroxy-2-methyl-2-butenyl 4-diphosphate. Dimethylallyl diphosphate + 2 Oxidized ferredoxin + H2O <=> 1-Hydroxy-2-methyl-2-butenyl 4-diphosphate + 2 Reduced ferredoxin + 2 H+ (R08210, EC 1.17.7.4). Catalysed by 4-hydroxy-3-methylbut-2-en-1-yl diphosphate reductase: ispH.
* Menaquinone <=> Menaquinol. Menaquinone + H+ + NADH <=> Menaquinol + NAD+ (R02964, EC 1.6.5.2). Catalysed by NAD(P)H dehydrogenase (quinone): MUL_1950.
* 2,3-Dihydroxybenzoate <=> Enterochelin. 6 ATP + 3 2,3-Dihydroxybenzoate + 3 L-Serine <=> Enterochelin + 6 AMP + 6 Diphosphate (R07644, EC 6.3.2.14). Catalysed by enterobactin synthetase component D / holo-[acyl-carrier protein] synthase: pptII (MUL_2141).
* Isochorismate <=> Salicylate. Isochorismate <=> Salicylate + Pyruvate (R06602, EC 4.2.99.21). Catalysed by salicylate synthetase: mbtI (MUL_3648).
* Phylloquinol <=> Phylloquinone. Phylloquinone + NADH + H+ <=> Phylloquinol + NAD+ (R03816, EC 1.6.5.2). Catalysed by NAD(P)H dehydrogenase (quinone): MUL_1950.
* (S)-2-Acetolactate <=> (R)-Acetoin. (S)-2-Acetolactate <=> (R)-Acetoin + CO2 (R02948, EC 4.1.1.5). Catalysed by acetolactate decarboxylase: MUL_2434.
* Diacetyl <=> (S)-Acetoin. Diacetyl + NADH + H+ <=> (S)-Acetoin + NAD+ (R09078, EC 1.1.1.304). Catalysed by meso-butanediol dehydrogenase / (S,S)-butanediol dehydrogenase / diacetyl reductase: MUL_3168.
* L-Valine <=> 3-Methyl-2-oxobutanoic acid. L-Valine + Pyruvate <=> 3-Methyl-2-oxobutanoic acid + L-Alanine (R01215, EC 2.6.1.66). Catalysed by alanine-synthesizing transaminase: aspC (MUL_0573).
* 2-Oxoglutarate <=> Succinyl-CoA. 2 Reduced ferredoxin + Succinyl-CoA + CO2 + 2 H+ <=> 2 Oxidized ferredoxin + 2-Oxoglutarate + CoA (R01197, EC 1.2.7.11, 1.2.7.3). Catalysed by 2-oxoglutarate/2-oxoacid ferredoxin oxidoreductase subunit alpha: porA; 2-oxoglutarate/2-oxoacid ferredoxin oxidoreductase subunit beta: porB.
* 2-Oxoglutarate <=> Succinyl-CoA. 2-Oxoglutarate + CoA + NAD+ <=> Succinyl-CoA + CO2 + NADH + H+ (R08549, EC 1.2.1.105). Catalysed by dihydrolipoyl dehydrogenase: lpd; multifunctional 2-oxoglutarate metabolism enzyme: kgd (MUL_4500).
* L-Glutamate <=> 2-Oxoglutarate. 2 L-Glutamate + NADP+ <=> L-Glutamine + 2-Oxoglutarate + NADPH + H+ (R00114, EC 1.4.1.13). Catalysed by glutamate synthase (NADPH) large chain: gltB (MUL_5037); glutamate synthase (NADPH) small chain: gltD (MUL_5036).
* L-Glutamate <=> L-Glutamyl 5-phosphate. ATP + L-Glutamate <=> ADP + L-Glutamyl 5-phosphate (R00239, EC 2.7.2.11). Catalysed by glutamate 5-kinase: proB (MUL_3711).
* L-Glutamate <=> N-Acetyl-L-glutamate. Acetyl-CoA + L-Glutamate <=> CoA + N-Acetyl-L-glutamate (R00259, EC 2.3.1.1). Catalysed by amino-acid N-acetyltransferase: MUL_3389; glutamate N-acetyltransferase / amino-acid N-acetyltransferase: argJ (MUL_1645).
* N-Acetyl-L-glutamate <=> N-Acetyl-L-glutamate 5-phosphate. ATP + N-Acetyl-L-glutamate <=> ADP + N-Acetyl-L-glutamate 5-phosphate (R02649, EC 2.7.2.8). Catalysed by acetylglutamate kinase: argB (MUL_1646).
* L-Glutamate + L-Aspartate 4-semialdehyde <=> 2-Oxoglutarate + L-2,4-Diaminobutanoate (R06977, EC 2.6.1.76). Catalysed by diaminobutyrate-2-oxoglutarate transaminase: gabT_2 (MUL_4930).
* Links L-2,4-Diaminobutanoate and 1,3-Diaminopropane. L-2,4-Diaminobutanoate <=> 1,3-Diaminopropane + CO2 (R07650, EC 4.1.1.86). Catalysed by L-2,4-diaminobutyrate decarboxylase: MUL_4929.
* Uroporphyrinogen I <=> Coproporphyrinogen I. Uroporphyrinogen I <=> Coproporphyrinogen I + 4 CO2 (R04972, EC 4.1.1.37). Catalysed by uroporphyrinogen decarboxylase: hemE.
* Coproporphyrinogen III <=> Coproporphyrin III. Coproporphyrinogen III + 3 Oxygen <=> Coproporphyrin III + 3 Hydrogen peroxide (R04178, EC 1.3.3.15). Catalysed by protoporphyrinogen/coproporphyrinogen III oxidase: hemY.
* Protoporphyrin <=> Magnesium protoporphyrin. ATP + Protoporphyrin + Magnesium cation + H2O <=> ADP + Orthophosphate + Magnesium protoporphyrin + 2 H+ (R03877, EC 6.6.1.1). Catalysed by magnesium chelatase subunit D: MUL_2111; magnesium chelatase subunit I: MUL_4711.
* Heme <=> Heme O. Heme + H2O + trans,trans-Farnesyl diphosphate <=> Heme O + Diphosphate (R07411, EC 2.5.1.141). Catalysed by heme o synthase: ctaB (MUL_1845).
* Heme O <=> Heme A. Heme O + H2O + 2 Acceptor <=> Heme A + 2 Reduced acceptor (R07412, EC 1.17.99.9). Catalysed by heme a synthase: MUL_1857.
* 3-Phospho-D-glycerate <=> 3-Phospho-D-glyceroyl phosphate. ATP + 3-Phospho-D-glycerate <=> ADP + 3-Phospho-D-glyceroyl phosphate (R01512, EC 2.7.2.3). Catalysed by phosphoglycerate kinase: pgk (MUL_1829).
* 3-Phospho-D-glycerate <=> 3-Phosphonooxypyruvate. 3-Phospho-D-glycerate + NAD+ <=> 3-Phosphonooxypyruvate + NADH + H+ (R01513, EC 1.1.1.95). Catalysed by D-3-phosphoglycerate dehydrogenase / 2-oxoglutarate reductase: serA2 (MUL_0823), serA1 (MUL_1952).
* L-Serine <=> Pyruvate. L-Serine <=> Pyruvate + Ammonia (R00220, EC 4.3.1.17, 4.3.1.19). Catalysed by L-serine dehydratase: sdaA (MUL_4901); threonine dehydratase: ilvA (MUL_1550).
* L-Serine <=> O-Phospho-L-serine. O-Phospho-L-serine + H2O <=> L-Serine + Orthophosphate (R00582, EC 3.1.3.3). Catalysed by phosphoserine phosphatase: serB2 (MUL_1888).
* O-Phospho-L-serine <=> 3-Phosphonooxypyruvate. O-Phospho-L-serine + 2-Oxoglutarate <=> 3-Phosphonooxypyruvate + L-Glutamate (R04173, EC 2.6.1.52). Catalysed by phosphoserine aminotransferase: serC (MUL_0266).
* L-Serine <=> L-Cysteine. L-Serine + Hydrogen sulfide <=> L-Cysteine + H2O (R00891, EC 4.2.1.22). Catalysed by cystathionine beta-synthase: cbs (MUL_0203).
* L-Serine <=> L-Cystathionine. L-Serine + L-Homocysteine <=> L-Cystathionine + H2O (R01290, EC 4.2.1.22). Catalysed by cystathionine beta-synthase: cbs.
* L-Cystathionine <=> L-Homocysteine. L-Cystathionine + H2O <=> L-Homocysteine + Ammonia + Pyruvate (R01286, EC 4.4.1.13). Catalysed by cysteine-S-conjugate beta-lyase: MUL_2727.
* L-Homocysteine <=> L-Methionine. 5-Methyltetrahydrofolate + L-Homocysteine <=> Tetrahydrofolate + L-Methionine (R00946, EC 2.1.1.13). Catalysed by 5-methyltetrahydrofolate--homocysteine methyltransferase: metH (MUL_0395).
* 2-(2'-Methylthio)ethylmalic acid <=> 3-(2'-Methylthio)ethylmalic acid (R08620, EC 4.2.1.170). Catalysed by 3-isopropylmalate/(R)-2-methylmalate dehydratase large subunit: leuC.
* 2-Oxo-5-methylthiopentanoic acid <=> Homomethionine. 2-Oxo-5-methylthiopentanoic acid + L-Amino acid <=> Homomethionine + 2-Oxo acid (R08622, EC 2.6.1.-). Catalysed by branched-chain amino acid aminotransferase: ilvE.
* L-Homocysteine <=> L-Methionine. 5-Methyltetrahydropteroyltri-L-glutamate + L-Homocysteine <=> Tetrahydropteroyltri-L-glutamate + L-Methionine (R04405, EC 2.1.1.14). Catalysed by 5-methyltetrahydropteroyltriglutamate--homocysteine methyltransferase: metE (MUL_0138).
* D-Glycerate <=> 2-Phospho-D-glycerate. D-Glycerate + ATP <=> 2-Phospho-D-glycerate + ADP (R08572, EC 2.7.1.165). Catalysed by glycerate 2-kinase: MUL_3562.
* 2-Phospho-D-glycerate <=> Phosphoenolpyruvate. 2-Phospho-D-glycerate <=> Phosphoenolpyruvate + H2O (R00658, EC 4.2.1.11). Catalysed by enolase 1/2/3: eno (MUL_4631).
* 2-Phospho-D-glycerate <=> 3-Phospho-D-glycerate (R01518, EC 5.4.2.11). Catalysed by 2,3-bisphosphoglycerate-dependent phosphoglycerate mutase: gpm1 (MUL_4558).
* Ammonia <=> L-Glutamine. L-Glutamine + H2O <=> L-Glutamate + Ammonia (R00256, EC 3.5.1.2, 6.3.5.5). Catalysed by glutaminase: glsA (MUL_3484); carbamoyl-phosphate synthase large subunit: carB; carbamoyl-phosphate synthase small subunit: carA; phosphoribosylformylglycinamidine synthase subunit PurQ / glutaminase: purQ (MUL_0401).
* L-Proline <=> (S)-1-Pyrroline-5-carboxylate. L-Proline + NAD+ <=> (S)-1-Pyrroline-5-carboxylate + NADH + H+ (R01248, EC 1.5.1.2). Catalysed by pyrroline-5-carboxylate reductase: proC (MUL_4570).
* L-Proline <=> (S)-1-Pyrroline-5-carboxylate. L-Proline + NADP+ <=> (S)-1-Pyrroline-5-carboxylate + NADPH + H+ (R01251, EC 1.5.1.2). Catalysed by pyrroline-5-carboxylate reductase: proC.
* L-Proline <=> (S)-1-Pyrroline-5-carboxylate. L-Proline + Quinone <=> (S)-1-Pyrroline-5-carboxylate + Hydroquinone (R01253, EC 1.5.5.2). Catalysed by proline dehydrogenase: putA (MUL_0933).
* ATP + Glycerol <=> ADP + sn-Glycerol 3-phosphate (R00847, EC 2.7.1.30). Catalysed by glycerol kinase: glpK (MUL_4281).
* Links sn-Glycerol 3-phosphate and Glycerol. sn-Glycerol 3-phosphate + H2O <=> Glycerol + Orthophosphate (R00841, EC 3.1.3.21). Catalysed by glycerol-1-phosphatase: MUL_1681.
* Links 1-Acylglycerol and Glycerol. 1-Acylglycerol + H2O <=> Glycerol + Fatty acid (R01351, EC 3.1.1.23). Catalysed by acylglycerol lipase: MUL_1077.
* Links D-Glyceraldehyde and D-Glycerate. D-Glyceraldehyde + NAD+ + H2O <=> D-Glycerate + NADH + H+ (R01752, EC 1.2.1.3). Catalysed by aldehyde dehydrogenase (NAD+): aldA, aldA_1, MUL_1122, MUL_4760.
* Phosphatidate <=> CDP-diacylglycerol. CDP-diacylglycerol + H2O <=> CMP + Phosphatidate (R01797, EC 3.6.1.26). Catalysed by CDP-diacylglycerol pyrophosphatase: cdh (MUL_2719).
* CDP-diacylglycerol <=> Phosphatidylserine. CDP-diacylglycerol + L-Serine <=> CMP + Phosphatidylserine (R01800, EC 2.7.8.8). Catalysed by CDP-diacylglycerol---serine O-phosphatidyltransferase: pssA (MUL_1385).
* Phosphatidylserine <=> Phosphatidylethanolamine. Phosphatidylserine <=> Phosphatidylethanolamine + CO2 (R02055, EC 4.1.1.65). Catalysed by phosphatidylserine decarboxylase: psd (MUL_1386).
* Phosphatidate <=> CDP-diacylglycerol. CTP + Phosphatidate <=> Diphosphate + CDP-diacylglycerol (R01799, EC 2.7.7.41). Catalysed by phosphatidate cytidylyltransferase: cdsA (MUL_2076).
* Phosphatidate <=> 1-Acyl-sn-glycerol 3-phosphate. Phosphatidate + CoA <=> 1-Acyl-sn-glycerol 3-phosphate + Acyl-CoA (R02241, EC 2.3.1.51). Catalysed by 1-acyl-sn-glycerol-3-phosphate acyltransferase: MUL_3537.
* Phosphatidylcholine <=> 1,2-Diacyl-sn-glycerol. Phosphatidylcholine + H2O <=> 1,2-Diacyl-sn-glycerol + Choline phosphate (R01312, EC 3.1.4.3). Catalysed by phospholipase C: plcB (MUL_2799).
* 1,2-Diacyl-sn-glycerol <=> Phosphatidate. ATP + 1,2-Diacyl-sn-glycerol <=> ADP + Phosphatidate (R02240, EC 2.7.1.107). Catalysed by diacylglycerol kinase (ATP): MUL_1297.
* Links Triacylglycerol and 1,2-Diacyl-sn-glycerol. Triacylglycerol + CoA <=> 1,2-Diacyl-sn-glycerol + Acyl-CoA (R02251, EC 2.3.1.20). Catalysed by wax synthase / diacylglycerol O-acyltransferase: MUL_1193, MUL_1313, MUL_1818, MUL_2057, MUL_2420, MUL_2706, MUL_3125, MUL_3161, MUL_3162, MUL_3271, MUL_3765, MUL_4351; diacylglycerol O-acyltransferase / trehalose O-mycolyltransferase / mycolyltransferase Ag85: fbpB (MUL_2970), fbpC (MUL_4793), fbpA (MUL_4987).
* Phosphatidylethanolamine <=> 1,2-Diacyl-sn-glycerol. Phosphatidylethanolamine + H2O <=> 1,2-Diacyl-sn-glycerol + Ethanolamine phosphate (R02052, EC 3.1.4.3). Catalysed by phospholipase C: plcB.
* ADP <=> ATP. ATP + NDP <=> ADP + Nucleoside triphosphate (R00331, EC 2.7.4.6). Catalysed by nucleoside-diphosphate kinase: ndkA (MUL_3716).
* L-Ornithine <=> L-Glutamate 5-semialdehyde. L-Ornithine + 2-Oxoglutarate <=> L-Glutamate 5-semialdehyde + L-Glutamate (R00667, EC 2.6.1.13). Catalysed by ornithine--oxo-acid transaminase: rocD (MUL_1243).
* L-Glutamate 5-semialdehyde <=> L-Glutamyl 5-phosphate. L-Glutamate 5-semialdehyde + Orthophosphate + NADP+ <=> L-Glutamyl 5-phosphate + NADPH + H+ (R03313, EC 1.2.1.41). Catalysed by glutamate-5-semialdehyde dehydrogenase: proA (MUL_3696).
* N-Acetyl-L-glutamate 5-semialdehyde <=> N-Acetyl-L-glutamate 5-phosphate. N-Acetyl-L-glutamate 5-semialdehyde + Orthophosphate + NADP+ <=> N-Acetyl-L-glutamate 5-phosphate + NADPH + H+ (R03443, EC 1.2.1.38). Catalysed by N-acetyl-gamma-glutamyl-phosphate reductase: argC (MUL_1644).
* S-Adenosylmethioninamine + Putrescine <=> Spermidine. S-Adenosylmethioninamine + Putrescine <=> 5'-Methylthioadenosine + Spermidine (R01920, EC 2.5.1.16). Catalysed by spermidine synthase: speE (MUL_1708).

The pathway described above: Biosynthesis of secondary metabolites - Mycobacterium ulcerans
KEGG pathway mul01110
